A KEGG organism pathway
Organism: Nitratidesulfovibrio vulgaris Hildenborough (Prokaryotes > Bacteria > Thermodesulfobacteriota > Nitratidesulfovibrio)
Projected from a reference pathway through KEGG orthologs, so not all of it need apply to this organism.

Reaction sequence 1
1) Acetyl-[acyl-carrier protein] + Malonyl-[acyl-carrier protein] => Acetoacetyl-[acp]. Acetyl-[acyl-carrier protein] + Malonyl-[acyl-carrier protein] <=> Acetoacetyl-[acp] + CO2 + Acyl-carrier protein (R04355, EC 2.3.1.179). Catalysed by 3-oxoacyl-[acyl-carrier-protein] synthase II: fabF (DVU_1204), DVU_2563.
2) Acetoacetyl-[acp] <=> (3R)-3-Hydroxybutanoyl-[acyl-carrier protein]. (3R)-3-Hydroxybutanoyl-[acyl-carrier protein] + NADP+ <=> Acetoacetyl-[acp] + NADPH + H+ (R04533, EC 1.1.1.100). Catalysed by 3-oxoacyl-[acyl-carrier protein] reductase: fabG (DVU_1206), DVU_2561, DVU_3137.
3) (3R)-3-Hydroxybutanoyl-[acyl-carrier protein] <=> But-2-enoyl-[acyl-carrier protein]. (3R)-3-Hydroxybutanoyl-[acyl-carrier protein] <=> But-2-enoyl-[acyl-carrier protein] + H2O (R04428, EC 4.2.1.59). Catalysed by 3-hydroxyacyl-[acyl-carrier-protein] dehydratase: fabZ (DVU_2368), DVU_2560.
4) But-2-enoyl-[acyl-carrier protein] <=> Butyryl-[acp]. Butyryl-[acp] + NAD+ <=> But-2-enoyl-[acyl-carrier protein] + NADH + H+ (R04429, EC 1.3.1.9). Catalysed by enoyl-[acyl-carrier protein] reductase I: fabI (DVU_0794). Alternatively: Butyryl-[acp] + NADP+ <=> But-2-enoyl-[acyl-carrier protein] + NADPH + H+ (R04430, EC 1.3.1.10). Catalysed by enoyl-[acyl-carrier protein] reductase I: fabI.
5) Butyryl-[acp] + Malonyl-[acyl-carrier protein] => 3-Oxohexanoyl-[acp]. Butyryl-[acp] + Malonyl-[acyl-carrier protein] <=> 3-Oxohexanoyl-[acp] + CO2 + Acyl-carrier protein (R04952, EC 2.3.1.179). Catalysed by 3-oxoacyl-[acyl-carrier-protein] synthase II: fabF, DVU_2563.
6) 3-Oxohexanoyl-[acp] <=> (3R)-3-Hydroxyhexanoyl-[acyl-carrier protein]. (3R)-3-Hydroxyhexanoyl-[acyl-carrier protein] + NADP+ <=> 3-Oxohexanoyl-[acp] + NADPH + H+ (R04953, EC 1.1.1.100). Catalysed by 3-oxoacyl-[acyl-carrier protein] reductase: fabG, DVU_2561, DVU_3137.
7) (3R)-3-Hydroxyhexanoyl-[acyl-carrier protein] <=> trans-Hex-2-enoyl-[acp]. (3R)-3-Hydroxyhexanoyl-[acyl-carrier protein] <=> trans-Hex-2-enoyl-[acp] + H2O (R04954, EC 4.2.1.59). Catalysed by 3-hydroxyacyl-[acyl-carrier-protein] dehydratase: fabZ, DVU_2560.
8) trans-Hex-2-enoyl-[acp] <=> Hexanoyl-[acp]. Hexanoyl-[acp] + NAD+ <=> trans-Hex-2-enoyl-[acp] + NADH + H+ (R04955, EC 1.3.1.9). Catalysed by enoyl-[acyl-carrier protein] reductase I: fabI. Alternatively: Hexanoyl-[acp] + NADP+ <=> trans-Hex-2-enoyl-[acp] + NADPH + H+ (R04956, EC 1.3.1.10). Catalysed by enoyl-[acyl-carrier protein] reductase I: fabI.
9) Hexanoyl-[acp] + Malonyl-[acyl-carrier protein] => 3-Oxooctanoyl-[acp]. Hexanoyl-[acp] + Malonyl-[acyl-carrier protein] <=> 3-Oxooctanoyl-[acp] + CO2 + Acyl-carrier protein (R04957, EC 2.3.1.179). Catalysed by 3-oxoacyl-[acyl-carrier-protein] synthase II: fabF, DVU_2563.
10) 3-Oxooctanoyl-[acp] <=> (3R)-3-Hydroxyoctanoyl-[acyl-carrier protein]. (3R)-3-Hydroxyoctanoyl-[acyl-carrier protein] + NADP+ <=> 3-Oxooctanoyl-[acp] + NADPH + H+ (R04536, EC 1.1.1.100). Catalysed by 3-oxoacyl-[acyl-carrier protein] reductase: fabG, DVU_2561, DVU_3137.
11) (3R)-3-Hydroxyoctanoyl-[acyl-carrier protein] <=> trans-Oct-2-enoyl-[acp]. (3R)-3-Hydroxyoctanoyl-[acyl-carrier protein] <=> trans-Oct-2-enoyl-[acp] + H2O (R04537, EC 4.2.1.59). Catalysed by 3-hydroxyacyl-[acyl-carrier-protein] dehydratase: fabZ, DVU_2560.
12) trans-Oct-2-enoyl-[acp] <=> Octanoyl-[acp]. Octanoyl-[acp] + NAD+ <=> trans-Oct-2-enoyl-[acp] + NADH + H+ (R04958, EC 1.3.1.9). Catalysed by enoyl-[acyl-carrier protein] reductase I: fabI. Alternatively: Octanoyl-[acp] + NADP+ <=> trans-Oct-2-enoyl-[acp] + NADPH + H+ (R04959, EC 1.3.1.10). Catalysed by enoyl-[acyl-carrier protein] reductase I: fabI.
13) Octanoyl-[acp] + Malonyl-[acyl-carrier protein] => 3-Oxodecanoyl-[acp]. Octanoyl-[acp] + Malonyl-[acyl-carrier protein] <=> 3-Oxodecanoyl-[acp] + CO2 + Acyl-carrier protein (R04960, EC 2.3.1.179). Catalysed by 3-oxoacyl-[acyl-carrier-protein] synthase II: fabF, DVU_2563.
14) 3-Oxodecanoyl-[acp] <=> (3R)-3-Hydroxydecanoyl-[acyl-carrier protein]. (3R)-3-Hydroxydecanoyl-[acyl-carrier protein] + NADP+ <=> 3-Oxodecanoyl-[acp] + NADPH (R04534, EC 1.1.1.100). Catalysed by 3-oxoacyl-[acyl-carrier protein] reductase: fabG, DVU_2561, DVU_3137.
15) (3R)-3-Hydroxydecanoyl-[acyl-carrier protein] <=> trans-Dec-2-enoyl-[acp]. (3R)-3-Hydroxydecanoyl-[acyl-carrier protein] <=> trans-Dec-2-enoyl-[acp] + H2O (R04535, EC 4.2.1.59). Catalysed by 3-hydroxyacyl-[acyl-carrier-protein] dehydratase: fabZ, DVU_2560.
16) trans-Dec-2-enoyl-[acp] <=> Decanoyl-[acp]. Decanoyl-[acp] + NAD+ <=> trans-Dec-2-enoyl-[acp] + NADH + H+ (R04961, EC 1.3.1.9). Catalysed by enoyl-[acyl-carrier protein] reductase I: fabI. Alternatively: Decanoyl-[acp] + NADP+ <=> trans-Dec-2-enoyl-[acp] + NADPH + H+ (R04962, EC 1.3.1.10). Catalysed by enoyl-[acyl-carrier protein] reductase I: fabI.
17) Decanoyl-[acp] + Malonyl-[acyl-carrier protein] => 3-Oxododecanoyl-[acp]. Decanoyl-[acp] + Malonyl-[acyl-carrier protein] <=> 3-Oxododecanoyl-[acp] + CO2 + Acyl-carrier protein (R04963, EC 2.3.1.179). Catalysed by 3-oxoacyl-[acyl-carrier-protein] synthase II: fabF, DVU_2563.
18) 3-Oxododecanoyl-[acp] <=> (3R)-3-Hydroxydodecanoyl-[acyl-carrier protein]. (3R)-3-Hydroxydodecanoyl-[acyl-carrier protein] + NADP+ <=> 3-Oxododecanoyl-[acp] + NADPH + H+ (R04964, EC 1.1.1.100). Catalysed by 3-oxoacyl-[acyl-carrier protein] reductase: fabG, DVU_2561, DVU_3137.
19) (3R)-3-Hydroxydodecanoyl-[acyl-carrier protein] <=> trans-Dodec-2-enoyl-[acp]. (3R)-3-Hydroxydodecanoyl-[acyl-carrier protein] <=> trans-Dodec-2-enoyl-[acp] + H2O (R04965, EC 4.2.1.59). Catalysed by 3-hydroxyacyl-[acyl-carrier-protein] dehydratase: fabZ, DVU_2560.
20) trans-Dodec-2-enoyl-[acp] <=> Dodecanoyl-[acyl-carrier protein]. Dodecanoyl-[acyl-carrier protein] + NAD+ <=> trans-Dodec-2-enoyl-[acp] + NADH + H+ (R04724, EC 1.3.1.9). Catalysed by enoyl-[acyl-carrier protein] reductase I: fabI. Alternatively: Dodecanoyl-[acyl-carrier protein] + NADP+ <=> trans-Dodec-2-enoyl-[acp] + NADPH + H+ (R04725, EC 1.3.1.10). Catalysed by enoyl-[acyl-carrier protein] reductase I: fabI.
21) Dodecanoyl-[acyl-carrier protein] + Malonyl-[acyl-carrier protein] => 3-Oxotetradecanoyl-[acp]. Dodecanoyl-[acyl-carrier protein] + Malonyl-[acyl-carrier protein] <=> 3-Oxotetradecanoyl-[acp] + CO2 + Acyl-carrier protein (R04726, EC 2.3.1.179). Catalysed by 3-oxoacyl-[acyl-carrier-protein] synthase II: fabF, DVU_2563.
22) 3-Oxotetradecanoyl-[acp] <=> (3R)-3-Hydroxytetradecanoyl-[acyl-carrier protein]. (3R)-3-Hydroxytetradecanoyl-[acyl-carrier protein] + NADP+ <=> 3-Oxotetradecanoyl-[acp] + NADPH + H+ (R04566, EC 1.1.1.100). Catalysed by 3-oxoacyl-[acyl-carrier protein] reductase: fabG, DVU_2561, DVU_3137.
23) (3R)-3-Hydroxytetradecanoyl-[acyl-carrier protein] <=> trans-Tetradec-2-enoyl-[acp]. (3R)-3-Hydroxytetradecanoyl-[acyl-carrier protein] <=> trans-Tetradec-2-enoyl-[acp] + H2O (R04568, EC 4.2.1.59). Catalysed by 3-hydroxyacyl-[acyl-carrier-protein] dehydratase: fabZ, DVU_2560.
24) trans-Tetradec-2-enoyl-[acp] <=> Tetradecanoyl-[acp]. Tetradecanoyl-[acp] + NAD+ <=> trans-Tetradec-2-enoyl-[acp] + NADH + H+ (R04966, EC 1.3.1.9). Catalysed by enoyl-[acyl-carrier protein] reductase I: fabI. Alternatively: Tetradecanoyl-[acp] + NADP+ <=> trans-Tetradec-2-enoyl-[acp] + NADPH + H+ (R04967, EC 1.3.1.10). Catalysed by enoyl-[acyl-carrier protein] reductase I: fabI.
25) Tetradecanoyl-[acp] + Malonyl-[acyl-carrier protein] => 3-Oxohexadecanoyl-[acp]. Tetradecanoyl-[acp] + Malonyl-[acyl-carrier protein] <=> 3-Oxohexadecanoyl-[acp] + CO2 + Acyl-carrier protein (R04968, EC 2.3.1.179). Catalysed by 3-oxoacyl-[acyl-carrier-protein] synthase II: fabF, DVU_2563.
26) 3-Oxohexadecanoyl-[acp] <=> (3R)-3-Hydroxypalmitoyl-[acyl-carrier protein]. (3R)-3-Hydroxypalmitoyl-[acyl-carrier protein] + NADP+ <=> 3-Oxohexadecanoyl-[acp] + NADPH + H+ (R04543, EC 1.1.1.100). Catalysed by 3-oxoacyl-[acyl-carrier protein] reductase: fabG, DVU_2561, DVU_3137.
27) (3R)-3-Hydroxypalmitoyl-[acyl-carrier protein] <=> trans-Hexadec-2-enoyl-[acp]. (3R)-3-Hydroxypalmitoyl-[acyl-carrier protein] <=> trans-Hexadec-2-enoyl-[acp] + H2O (R04544, EC 4.2.1.59). Catalysed by 3-hydroxyacyl-[acyl-carrier-protein] dehydratase: fabZ, DVU_2560.
28) trans-Hexadec-2-enoyl-[acp] <=> Hexadecanoyl-[acp]. Hexadecanoyl-[acp] + NAD+ <=> trans-Hexadec-2-enoyl-[acp] + NADH + H+ (R04969, EC 1.3.1.9). Catalysed by enoyl-[acyl-carrier protein] reductase I: fabI. Alternatively: Hexadecanoyl-[acp] + NADP+ <=> trans-Hexadec-2-enoyl-[acp] + NADPH + H+ (R04970, EC 1.3.1.10). Catalysed by enoyl-[acyl-carrier protein] reductase I: fabI.

Reaction sequence 2 (genes listed for only part of it)
1) Acetyl-CoA <=> Malonyl-CoA. ATP + Acetyl-CoA + HCO3- <=> ADP + Orthophosphate + Malonyl-CoA (R00742, EC 6.4.1.2). Catalysed by acetyl-CoA carboxylase carboxyl transferase subunit alpha: DVU_2225.
2) Malonyl-CoA => Malonyl-[acyl-carrier protein]. Malonyl-CoA + Acyl-carrier protein <=> CoA + Malonyl-[acyl-carrier protein] (R01626, EC 2.3.1.39). Catalysed by [acyl-carrier-protein] S-malonyltransferase: fabD (DVU_1249).
3) From the substrate of step 1: Acetyl-CoA => Acetyl-[acyl-carrier protein]. Reaction R01624. No gene is listed for this step.
4) Acetyl-[acyl-carrier protein] + Malonyl-[acyl-carrier protein] => Acetoacetyl-[acp]. Reaction R04355 (fabF, DVU_2563), as in step 1 of reaction sequence 1.
  Alternative to steps 3-4: Acetyl-CoA + Malonyl-[acyl-carrier protein] => Acetoacetyl-[acp]. Acetyl-CoA + Malonyl-[acyl-carrier protein] <=> Acetoacetyl-[acp] + CoA + CO2 (R10707, EC 2.3.1.180). Catalysed by 3-oxoacyl-[acyl-carrier-protein] synthase III: fabH (DVU_1207).

Further reactions
  Hexadecanoic acid => Palmitoyl-CoA. ATP + Hexadecanoic acid + CoA <=> AMP + Palmitoyl-CoA + Diphosphate (R01280, EC 6.2.1.3). Catalysed by long-chain-fatty-acid---CoA ligase: fadD (DVU_1453), DVU_3119.
  Acyl-[acyl-carrier protein] + Malonyl-[acyl-carrier protein] => 3-Oxoacyl-[acyl-carrier protein]. Acyl-[acyl-carrier protein] + Malonyl-[acyl-carrier protein] <=> 3-Oxoacyl-[acyl-carrier protein] + CO2 + Acyl-carrier protein (R02768, EC 2.3.1.179). Catalysed by 3-oxoacyl-[acyl-carrier-protein] synthase II: fabF, DVU_2563.
  3-Oxoacyl-[acyl-carrier protein] <=> (3R)-3-Hydroxyacyl-[acyl-carrier protein]. (3R)-3-Hydroxyacyl-[acyl-carrier protein] + NADP+ <=> 3-Oxoacyl-[acyl-carrier protein] + NADPH + H+ (R02767, EC 1.1.1.100). Catalysed by 3-oxoacyl-[acyl-carrier protein] reductase: fabG, DVU_2561, DVU_3137.
  (3R)-3-Hydroxyacyl-[acyl-carrier protein] <=> trans-2,3-Dehydroacyl-[acyl-carrier protein]. (3R)-3-Hydroxyacyl-[acyl-carrier protein] <=> trans-2,3-Dehydroacyl-[acyl-carrier protein] + H2O (R10208, EC 4.2.1.59). Catalysed by 3-hydroxyacyl-[acyl-carrier-protein] dehydratase: fabZ, DVU_2560.
  trans-2,3-Dehydroacyl-[acyl-carrier protein] <=> Acyl-[acyl-carrier protein]. Acyl-[acyl-carrier protein] + NAD+ <=> trans-2,3-Dehydroacyl-[acyl-carrier protein] + NADH + H+ (R01403, EC 1.3.1.9). Catalysed by enoyl-[acyl-carrier protein] reductase I: fabI.
  trans-2,3-Dehydroacyl-[acyl-carrier protein] <=> Acyl-[acyl-carrier protein]. Acyl-[acyl-carrier protein] + NADP+ <=> trans-2,3-Dehydroacyl-[acyl-carrier protein] + NADPH + H+ (R01404, EC 1.3.1.10). Catalysed by enoyl-[acyl-carrier protein] reductase I: fabI.
  Hexadecanoyl-[acp] + Malonyl-[acyl-carrier protein] => 3-Oxostearoyl-[acp]. Hexadecanoyl-[acp] + Malonyl-[acyl-carrier protein] <=> 3-Oxostearoyl-[acp] + Acyl-carrier protein + CO2 (R07762, EC 2.3.1.179). Catalysed by 3-oxoacyl-[acyl-carrier-protein] synthase II: fabF, DVU_2563.
  3-Oxostearoyl-[acp] <=> (3R)-3-Hydroxyoctadecanoyl-[acyl-carrier protein]. 3-Oxostearoyl-[acp] + NADPH + H+ <=> (3R)-3-Hydroxyoctadecanoyl-[acyl-carrier protein] + NADP+ (R07763, EC 1.1.1.100). Catalysed by 3-oxoacyl-[acyl-carrier protein] reductase: fabG, DVU_2561, DVU_3137.
  (3R)-3-Hydroxyoctadecanoyl-[acyl-carrier protein] <=> (2E)-Octadecenoyl-[acp]. (3R)-3-Hydroxyoctadecanoyl-[acyl-carrier protein] <=> (2E)-Octadecenoyl-[acp] + H2O (R07764, EC 2.3.1.-, 4.2.1.-). Catalysed by 3-hydroxyacyl-[acyl-carrier-protein] dehydratase: fabZ, DVU_2560.
  (2E)-Octadecenoyl-[acp] <=> Octadecanoyl-[acyl-carrier protein]. (2E)-Octadecenoyl-[acp] + NADH + H+ <=> Octadecanoyl-[acyl-carrier protein] + NAD+ (R07765, EC 1.3.1.9). Catalysed by enoyl-[acyl-carrier protein] reductase I: fabI.
  Long-chain fatty acid => Long-chain acyl-CoA. ATP + Long-chain fatty acid + CoA <=> AMP + Diphosphate + Long-chain acyl-CoA (R00390, EC 6.2.1.3). Catalysed by long-chain-fatty-acid---CoA ligase: fadD, DVU_3119.

Other genes on the map
  acpP (DVU_1205): acyl carrier protein [K02078]
  DVU_2562: acyl carrier protein, putative [K02078]

Name of this pathway: Fatty acid biosynthesis - Nitratidesulfovibrio vulgaris Hildenborough
KEGG pathway dvu00061
Class: Metabolism > Lipid metabolism

Modules complete in this genome
  beta-Oxidation, acyl-CoA synthesis (M00086)
  Fatty acid biosynthesis, elongation (M00083)
